Tyrosine metabolism in Salmonella enterica subsp enterica serovar Enteritidis str 22510 1
Subsystem of AGORA2 Salmonella enterica subsp enterica serovar Enteritidis str 22510 1, a genome-scale metabolic model of Salmonella enterica subsp enterica serovar Enteritidis str 22510 1, version 2.01. It holds 14 reactions and 17 genes.

- 3-Hydroxyphenylacetate + H+ + NADH + O2 → (3,4-dihydroxyphenyl)acetate + H2O + NAD+ in the cytosol. 3-Hydroxyphenylacetate,NADH:oxygen oxidoreductase (3-hydroxylating) (EC 1.14.13.3), encoded by SEEE5101_RS29330.
- (3,4-dihydroxyphenyl)acetate + O2 → 5-Carboxymethyl-2-hydroxymuconate semialdehyde + H+ in the cytosol. 3,4-dihydroxyphenylacetate 2,3-dioxygenase (EC 1.13.11.15), encoded by SEEE5101_RS29310.
- 5-Carboxymethyl-2-hydroxymuconate semialdehyde + H2O + NAD+ → 5-Carboxymethyl-2-hydroxymuconate + 2 H+ + NADH in the cytosol. 4 carboxy 2 hydroxymuconate 6 semialdehyde dehydrogenase (EC 1.1.1.312), encoded by SEEE5101_RS29315.
- 5-Carboxymethyl-2-hydroxymuconate ⇌ 5-Carboxy-2-oxohept-3-enedioate in the cytosol. 5 carboxymethyl 2 hydroxymuconate delta isomerase (EC 5.3.3.10), encoded by SEEE5101_RS29305.
- 5-Carboxy-2-oxohept-3-enedioate + H+ → 2-Hydroxyhepta-2-4-dienedioate + CO2 in the cytosol. 5 carboxy 2 oxohept 3 enedioate decarboxylation (EC 4.1.1.68), encoded by SEEE5101_RS29320.
- 2-Hydroxyhepta-2-4-dienedioate ⇌ 2-Oxohept-3-ene-1,7-dioate in the cytosol. 2-hydroxyhepta-2,4-diene-1,7-dioate isomerase (EC 4.1.1.68), encoded by SEEE5101_RS29320.
- 2-Oxohept-3-ene-1,7-dioate + H2O → 2,4-Dihydroxyhept-2-enedioate in the cytosol. 2-oxo-hept-3-ene-1,7-dioate hydratase (EC 4.2.1.-), encoded by SEEE5101_RS29300.
- 2,4-Dihydroxyhept-2-enedioate → Pyruvate + Succinic semialdehyde in the cytosol. 2,4-dihydroxyhept-2-ene-1,7-dioic acid aldolase (EC 4.1.2.52), encoded by SEEE5101_RS29295.
- 4-hydroxyphenylacetate + H+ + NADH + O2 → (3,4-dihydroxyphenyl)acetate + H2O + NAD+ in the cytosol. 4-hydroxyphenylacetate,nadh[c]:oxygen oxidoreductase (3-hydroxylating) (EC 1.14.13.3), encoded by SEEE5101_RS29330.
- L-Arogenate + NAD+ ⇌ CO2 + NADH + L-tyrosine in the cytosol. Arogenate dehydrogenase (NAD+) (EC 1.3.1.43), encoded by 926037.3.3922_10_23.peg.
- S-Adenosyl-L-methionine + NADPH + L-tyrosine ⇌ 5-Deoxyadenosine + H+ + Iminoglycine + L-methionine + NADP+ + p-Cresol in the cytosol. 2-iminoacetate synthase, encoded by 926037.3.433.peg.
- 2-Oxoglutarate + L-tyrosine ⇌ 3-(4-hydroxyphenyl)pyruvate + L-glutamate in the cytosol. Tyrosine Transaminase (EC 2.6.1.1, 2.6.1.5, 2.6.1.57, 2.6.1.9), encoded by 926037.3.1225_21.peg or 926037.3.2627_21.peg or 926037.3.2671_21.peg or 926037.3.3085_16.peg or 926037.3.4030_21.peg or 926037.3.4124_21.peg or 926037.3.896_20.peg.
- NAD+ + Prephenate → 3-(4-hydroxyphenyl)pyruvate + CO2 + NADH in the cytosol. prephenate dehydrogenase (EC 1.3.1.12), encoded by 926037.3.3922_10_23.peg.
- NADP+ + Prephenate → 3-(4-hydroxyphenyl)pyruvate + CO2 + NADPH in the cytosol. PrephenateNADP+ oxidoreductase(decarboxylating) (EC 1.3.1.13), encoded by SEEE5101_RS42220.